ATP transporter in an organism or community that the file does not name
Subsystem of athaliana (AuReMe/aureme_docker), a genome-scale metabolic model of an organism or community that the file does not name. It holds 3 reactions and 3 genes.

1. TCM11
   ATP_c [cytosol] <-> ATP_m [mitochondrion]

2. TCP20
   ATP_c [cytosol] <-> ATP_p [plastid]

3. PEROXISOMAL ABC TRANSPORTER 1 (TCX8)
   ATP_c [cytosol] <-> ATP_x [peroxisome]
   Genes: AT4G39850.1 or AT4G39850.2 or AT4G39850.3

Genes: AT4G39850.1, AT4G39850.2, AT4G39850.3